One subsystem of AGORA2 Streptococcus agalactiae STIR CD 29, a genome-scale metabolic model of Streptococcus agalactiae STIR CD 29, version 2.01: 15 reactions and 4 genes.

reaction | equation | compartment | EC | gene rule | PMID
beta-fructofuranosidase | Water + Sucrose 6-phosphate => D-Fructose + D-Glucose 6-phosphate | cytosol | 3.2.1.26 | - | -
glycogen synthase (ADPGlc) | ADP alpha-D-glucoside(2-) => ADP + Glycogen + proton | cytosol | 2.4.1.21 | SAG0133_RS0102455 | -
glycogen phosphorylase | Glycogen + hydrogenphosphate => D-Glucose 1-phosphate | cytosol | - | SAG0133_RS0108170 | -
Maltodextrin phosphorylase (maltopentaose) | maltopentaose + hydrogenphosphate <=> D-Glucose 1-phosphate + Maltotetraose | cytosol | 2.4.1.1 | SAG0133_RS0108170 | -
Maltodextrin phosphorylase (maltohexaose) | Maltohexaose + hydrogenphosphate <=> D-Glucose 1-phosphate + maltopentaose | cytosol | 2.4.1.1 | SAG0133_RS0108170 | -
Maltodextrin phosphorylase (maltoheptaose) | maltoheptaose + hydrogenphosphate <=> D-Glucose 1-phosphate + Maltohexaose | cytosol | 2.4.1.1 | SAG0133_RS0108170 | -
Amylomaltase (maltohexaose) | Maltose + Maltohexaose => D-glucose + maltoheptaose | cytosol | 2.4.1.25 | SAG0133_RS0108175 | -
Amylomaltase (maltopentaose) | Maltose + maltopentaose => D-glucose + Maltohexaose | cytosol | 2.4.1.25 | SAG0133_RS0108175 | -
Amylomaltase (maltotetraose) | Maltose + Maltotetraose => D-glucose + maltopentaose | cytosol | 2.4.1.25 | SAG0133_RS0108175 | -
maltose-6-phosphate hydrolase | Water + Maltose 6-phosphate => D-Glucose 6-phosphate + D-glucose | cytosol | 3.2.1.122 | - | -
Maltodextrin Glucosidase (Maltotriose) | Water + maltotriose => D-glucose + Maltose | cytosol | 3.2.1.20 | - | -
Amylomaltase (maltotriose) | Maltose + maltotriose => D-glucose + Maltotetraose | cytosol | 2.4.1.25 | SAG0133_RS0108175 | -
maltose O-acetyltransferase | Acetyl-CoA + Maltose <=> Acetyl-maltose + Coenzyme A | cytosol | 2.3.1.79 | SAG0133_RS0105915 | -
pullulane hydrolysis by alpha-1,6 pullulanase and alpha-amylase | 399 Water + pullulan (n=1200 repeat units, alpha-1,4 and alph-1,6 bounds) => 400 maltotriose | extracellular space | 3.2.1.41 | - | -
trehalose-6-phosphate hydrolase | Water + alpha,alpha-Trehalose 6-phosphate => D-Glucose 6-phosphate + D-glucose | cytosol | 3.2.1.93 | - | -

Genes: SAG0133_RS0108175, SAG0133_RS0108170, SAG0133_RS0102455, SAG0133_RS0105915

Subsystem: Starch and sucrose metabolism